Starch and sucrose metabolism in Lactiplantibacillus fabifermentans DSM 21115
Subsystem of Lactobacillus fabifermentans DSM 21115 (Tjmoutinho/Lactobacillus), a genome-scale metabolic model of Lactiplantibacillus fabifermentans DSM 21115. It holds 11 reactions and 13 genes.
The model file names no subsystems; reactions are grouped by the subsystem or pathway that their identifiers have in BiGG, VMH, KEGG or MetaCyc, so a group may be only a fragment of its pathway.

1. ATP:alpha-D-glucose-1-phosphate adenylyltransferase (rxn00695_c), EC 2.7.7.27
   ATP + Glucose-1-phosphate <-> PPi + ADPglucose  (cytosol)
   Genes: 1578_._21_._peg_._1787

2. alpha,alpha-Trehalose:orthophosphate beta-D-glucosyltransferase (rxn01966_c), EC 2.4.1.64
   Phosphate + TRHL <-> D-Glucose + beta-D-Glucose 1-phosphate  (cytosol)
   Genes: 1578_._21_._peg_._1405 or 1578_._21_._peg_._282

3. Maltose:phosphate 1-beta-D-glucosyltransferase (rxn01132_c), EC 2.4.1.8
   Phosphate + Maltose <-> D-Glucose + beta-D-Glucose 1-phosphate  (cytosol)
   Genes: 1578_._21_._peg_._1405 or 1578_._21_._peg_._282

4. alpha,alpha-Trehalose-6-phosphate phosphoglucohydrolase (rxn00606_c), EC 3.2.1.122, 3.2.1.93
   H2O + Trehalose 6-phosphate <-> D-Glucose + D-glucose-6-phosphate  (cytosol)
   Genes: 1578_._21_._peg_._270

5. Maltodextrin glucosidase (maltotriose) (rxn05746_c), EC 2.4.1.8, 3.2.1.20
   H2O + Amylotriose <-> D-Glucose + Maltose  (cytosol)
   Genes: 1578_._21_._peg_._1398 or 1578_._21_._peg_._2358

6. alpha,alpha-Trehalose glucohydrolase (rxn00007_c), EC 3.2.1.28
   H2O + TRHL <-> 2 D-Glucose  (cytosol)
   Genes: 1578_._21_._peg_._2451

7. maltose glucohydrolase (rxn00022_c), EC 3.2.1.20
   H2O + Maltose -> 2 D-Glucose  (cytosol)
   Genes: (1578_._21_._peg_._1398 or 1578_._21_._peg_._2358) or 1578_._21_._peg_._2361

8. beta-D-Glucose 1-phosphate 1,6-phosphomutase (rxn01967_c), EC 5.4.2.6
   beta-D-Glucose 1-phosphate <-> beta-D-Glucose 6-phosphate  (cytosol)
   Genes: (1578_._21_._peg_._1780 or 1578_._21_._peg_._283) or (1578_._21_._peg_._1780 or 1578_._21_._peg_._283)

9. cellobiose glucohydrolase (rxn00020_c), EC 3.2.1.21
   H2O + CELB -> 2 beta-D-Glucose  (cytosol)
   Genes: 1578_._21_._peg_._1291 or 1578_._21_._peg_._2362

10. 3-phospho-D-glyceroyl-phosphate:alpha-D-glucose-1-phosphate 6-phosphotransferase (rxn01215_c), EC 2.7.1.106
   H+ + Glucose-1-phosphate + 1,3-Bisphospho-D-glycerate <-> 3-Phosphoglycerate + alpha-D-glucose-1,6-biphosphate  (cytosol)
   Genes: 1578_._21_._peg_._1636

11. cellobiose glucohydrolase (rxn00222_c), EC 3.2.1.21, 3.2.1.74
   H2O + CELB -> 2 D-Glucose  (cytosol)
   Genes: 1578_._21_._peg_._1291 or 1578_._21_._peg_._2362